SRR9205994.asm1 (Gibbons-Lab/2021_microbiome_course_data): Nucleotides and nucleic acids
Organism: an organism or community that the file does not name
4 reactions and 4 genes.
The model file names no subsystems; reactions are grouped by the subsystem or pathway that their identifiers have in BiGG, VMH, KEGG or MetaCyc, so a group may be only a fragment of its pathway.

1. 3  nucleotidase  guanosine 3  phosphate, EC 3.1.3.6
   Guanosine 3 phosphate + H2O <-> Guanosine + Phosphate  (cytosol)
   Genes: k141_32_58

2. Deoxycytidine kinase, EC 2.7.1.145, 2.7.1.213, 2.7.1.74
   ATP + Deoxycytidine -> ADP + DCMP + H+  (cytosol)

3. Phosphoribosylformylglycinamidine synthase, EC 6.3.5.3
   ATP + N2-Formyl-N1-(5-phospho-D-ribosyl)glycinamide + L-Glutamine + H2O -> ADP + 2-(Formamido)-N1-(5-phospho-D-ribosyl)acetamidine + L-Glutamate + 2 H+ + Phosphate  (cytosol)
   Genes: k141_3_56 or (k141_3_55 and k141_3_56)

4. Phosphoribosylaminoimidazole synthetase, EC 6.3.3.1
   ATP + 2-(Formamido)-N1-(5-phospho-D-ribosyl)acetamidine -> ADP + 5-amino-1-(5-phospho-D-ribosyl)imidazole + H+ + Phosphate  (cytosol)
   Genes: k141_3_138

Genes: k141_32_58, k141_3_138, k141_3_56, k141_3_55